Aliivibrio_sp_A20_bc64_testmultiplegenomes (TheMEMOLab/SalmonMicrobialGenomeAtlas_SMGA), a genome-scale metabolic model of an organism or community that the file does not name: subsystems with one or two reactions
The model file names no subsystems; reactions are grouped by the subsystem or pathway that their identifiers have in BiGG, VMH, KEGG or MetaCyc, so a group may be only a fragment of its pathway.

(aminomethyl)phosphonate degradation
- H2O + Diphosphate → H+ + 2 Phosphate in the cytosol. diphosphate phosphohydrolase (EC 3.6.1.1), encoded by Aliivibrio_sp._A20_bc64__testmultiplegenomes.RAST.CDS.3705.

iron reduction and absorption
- H+ + Nicotinamide adenine dinucleotide + 2 Fe2+ ⇌ Nicotinamide adenine dinucleotide - reduced + 2 Iron (Fe3+) in the cytosol. Fe2 plus NAD plus oxidoreductase (EC 1.16.1.7), encoded by unknown gene.

pyruvate fermentation to acetate and lactate I
- Pyruvate + Nicotinamide adenine dinucleotide + Coenzyme A → CO2 + Nicotinamide adenine dinucleotide - reduced + Acetyl-CoA in the cytosol. pyruvate NAD plus 2 oxidoreductase CoA acetylating (EC 1.2.1.-, 1.2.1.M10, 1.2.4.1), encoded by Aliivibrio_sp._A20_bc64__testmultiplegenomes.RAST.CDS.997 or Aliivibrio_sp._A20_bc64__testmultiplegenomes.RAST.CDS.327 or Aliivibrio_sp._A20_bc64__testmultiplegenomes.RAST.CDS.325 or Aliivibrio_sp._A20_bc64__testmultiplegenomes.RAST.CDS.326.

Taurine and hypotaurine metabolism
- Phosphate + Acetyl-CoA ⇌ Coenzyme A + Acetyl phosphate in the cytosol. acetyl CoA phosphate acetyltransferase (EC 2.3.1.8), encoded by Aliivibrio_sp._A20_bc64__testmultiplegenomes.RAST.CDS.2585.
- ATP + Acetate ⇌ ADP + Acetyl phosphate in the cytosol. ATP acetate phosphotransferase (EC 2.7.2.1, 2.7.2.15), encoded by Aliivibrio_sp._A20_bc64__testmultiplegenomes.RAST.CDS.3821 or Aliivibrio_sp._A20_bc64__testmultiplegenomes.RAST.CDS.2584.

superoxide radicals degradation
- O2 + Hydrogen peroxide → 2 H+ + 2 Superoxide anion in the cytosol. superoxide superoxide oxidoreductase (EC 1.15.1.1), encoded by Aliivibrio_sp._A20_bc64__testmultiplegenomes.RAST.CDS.2491.

D-Alanine metabolism
- L-Alanine ⇌ D-Alanine in the cytosol. alanine racemase (EC 5.1.1.1), encoded by Aliivibrio_sp._A20_bc64__testmultiplegenomes.RAST.CDS.439 or Aliivibrio_sp._A20_bc64__testmultiplegenomes.RAST.CDS.1764.
- ATP + 2 D-Alanine → H+ + ADP + Phosphate + D-Alanyl-D-alanine in the cytosol. D alanine D alanine ligase ADP forming (EC 6.3.2.4), encoded by Aliivibrio_sp._A20_bc64__testmultiplegenomes.RAST.CDS.3590.

Carbon fixation pathways in prokaryotes
- H+ + Flavin adenine dinucleotide oxidized + Succinate → Fumarate + Flavin adenine dinucleotide reduced in the cytosol. Succinate acceptor oxidoreductase (EC 1.3.99.1), encoded by Aliivibrio_sp._A20_bc64__testmultiplegenomes.RAST.CDS.2602 or Aliivibrio_sp._A20_bc64__testmultiplegenomes.RAST.CDS.2603 or Aliivibrio_sp._A20_bc64__testmultiplegenomes.RAST.CDS.960 or Aliivibrio_sp._A20_bc64__testmultiplegenomes.RAST.CDS.959.
- Nicotinamide adenine dinucleotide phosphate - reduced + Propenoyl-CoA ⇌ Nicotinamide adenine dinucleotide phosphate + Propanoyl-CoA in the cytosol. propanoyl CoA NADP plus 2 oxidoreductase (EC 1.3.1.-, 1.3.1.84), encoded by Aliivibrio_sp._A20_bc64__testmultiplegenomes.RAST.CDS.698.

Tryptophan metabolism
- H2O + L-Tryptophan → Pyruvate + Ammonium + Indole in the cytosol. L tryptophan indole lyase deaminating pyruvate forming (EC 4.1.99.1), encoded by Aliivibrio_sp._A20_bc64__testmultiplegenomes.RAST.CDS.1821.
- 2 Amino 3 carboxymuconate semialdehyde → H2O + Quinolinate in the cytosol. R04293, encoded by unknown gene.

pentose phosphate pathway (oxidative branch) I
- Nicotinamide adenine dinucleotide phosphate + D-Glucose 6-phosphate → H+ + Nicotinamide adenine dinucleotide phosphate - reduced + 6-phospho-D-glucono-1,5-lactone in the cytosol. D glucose 6 phosphate NADP plus 1 oxidoreductase (EC 1.1.1.363, 1.1.1.49), encoded by Aliivibrio_sp._A20_bc64__testmultiplegenomes.RAST.CDS.3651.

beta-Alanine metabolism
- 2 H+ + Nicotinamide adenine dinucleotide - reduced + Beta-Alanine ⇌ H2O + Nicotinamide adenine dinucleotide + Beta-Aminopropion aldehyde in the cytosol. 3 aminopropanal NAD plus oxidoreductase (EC 1.2.1.-, 1.2.1.19, 1.2.1.3), encoded by Aliivibrio_sp._A20_bc64__testmultiplegenomes.RAST.CDS.1621 or Aliivibrio_sp._A20_bc64__testmultiplegenomes.RAST.CDS.2309.
- ATP + Beta-Alanine + pant_R → 2 H+ + Diphosphate + AMP + pnto_R in the cytosol. Pantoate beta alanine ligase AMP forming (EC 6.3.2.1), encoded by Aliivibrio_sp._A20_bc64__testmultiplegenomes.RAST.CDS.317.

glycerol degradation V
- Phosphoenolpyruvate + Dihydroxyacetone ⇌ Pyruvate + Dihydroxyacetone phosphate in the cytosol. Phosphoenolpyruvate glycerone phosphotransferase (EC 2.7.1.121), encoded by Aliivibrio_sp._A20_bc64__testmultiplegenomes.RAST.CDS.1392.

Inositol phosphate metabolism
- H2O + 1D-myo-Inositol 1-phosphate → Phosphate + Myo-Inositol in the cytosol. 1D myo Inositol 1 phosphate phosphohydrolase (EC 3.1.3.25), encoded by Aliivibrio_sp._A20_bc64__testmultiplegenomes.RAST.CDS.122.
- H2O + 1D-myo-Inositol 4-phosphate → Phosphate + Myo-Inositol in the cytosol. 1D myo Inositol 4 phosphate phosphohydrolase (EC 3.1.3.25), encoded by Aliivibrio_sp._A20_bc64__testmultiplegenomes.RAST.CDS.122.

Butanoate metabolism
- ATP + Coenzyme A + Acetoacetate → H+ + Diphosphate + AMP + Acetoacetyl-CoA in the cytosol. Acetoacetate CoA ligase AMP forming (EC 6.2.1.16), encoded by Aliivibrio_sp._A20_bc64__testmultiplegenomes.RAST.CDS.1043 or Aliivibrio_sp._A20_bc64__testmultiplegenomes.RAST.CDS.1593 or Aliivibrio_sp._A20_bc64__testmultiplegenomes.RAST.CDS.199 or Aliivibrio_sp._A20_bc64__testmultiplegenomes.RAST.CDS.1035.

superpathway of (Kdo)2-lipid A biosynthesis
- D-Arabinose 5-phosphate ⇌ D-Ribulose 5-phosphate in the cytosol. D arabinose 5 phosphate aldose ketose isomerase (EC 5.3.1.13), encoded by Aliivibrio_sp._A20_bc64__testmultiplegenomes.RAST.CDS.1124.

sedoheptulose bisphosphate bypass
- ATP + Sedoheptulose 7-phosphate → H+ + ADP + Sedoheptulose 1,7-bisphosphate in the cytosol. ATP Sedoheptulose 7 phosphate 1 phosphotransferase (EC 2.7.1.11), encoded by Aliivibrio_sp._A20_bc64__testmultiplegenomes.RAST.CDS.956.

L-lysine biosynthesis I
- Pyruvate + L-Aspartate 4-semialdehyde → 2 H2O + H+ + 2,3-Dihydrodipicolinate in the cytosol. L Aspartate 4 semialdehyde hydro lyase adding pyruvate and cyclizing (EC 4.2.1.52), encoded by Aliivibrio_sp._A20_bc64__testmultiplegenomes.RAST.CDS.1369.

Aminobenzoate degradation
- H2O + 4-nitrophenyl phosphate(2-) → Phosphate + 4-Nitrophenol in the cytosol. 4 Nitrophenyl phosphate phosphohydrolase (EC 3.1.3.1, 3.1.3.2, 3.1.3.41), encoded by Aliivibrio_sp._A20_bc64__testmultiplegenomes.RAST.CDS.2318 or Aliivibrio_sp._A20_bc64__testmultiplegenomes.RAST.CDS.1923.

Biosynthesis of siderophore group nonribosomal peptides
- H2O + Isochorismate → Pyruvate + 2,3-Dihydro-2,3-dihydroxybenzoate in the cytosol. Isochorismate pyruvate hydrolase (EC 3.3.2.1), encoded by Aliivibrio_sp._A20_bc64__testmultiplegenomes.RAST.CDS.3548 or Aliivibrio_sp._A20_bc64__testmultiplegenomes.RAST.CDS.3549 or Aliivibrio_sp._A20_bc64__testmultiplegenomes.RAST.CDS.2886 or Aliivibrio_sp._A20_bc64__testmultiplegenomes.RAST.CDS.3490.

Cyanoamino acid metabolism
- L-Glutamate + L-3-Cyanoalanine ⇌ H2O + Gamma-Glutamyl-beta-cyanoalanine in the cytosol. 5 Glutamyl peptide amino acid 5 glutamyltransferase (EC 2.3.2.2), encoded by Aliivibrio_sp._A20_bc64__testmultiplegenomes.RAST.CDS.4109.

2-deoxy-D-glucose 6-phosphate degradation
- Nicotinamide adenine dinucleotide + 2-Deoxy-D-gluconate ⇌ H+ + Nicotinamide adenine dinucleotide - reduced + 3-Dehydro-2-deoxy-D-gluconate in the cytosol. R04049 (EC 1.1.1.125), encoded by Aliivibrio_sp._A20_bc64__testmultiplegenomes.RAST.CDS.2865.

Tyrosine metabolism
- 5cm2hmu ⇌ 5c2o3ed in the cytosol. 5 Carboxymethyl 2 hydroxymuconate delta2 delta4 2 oxo delta3 isomerase (EC 5.3.3.10), encoded by Aliivibrio_sp._A20_bc64__testmultiplegenomes.RAST.CDS.529.

rubber biosynthesis
- Isopentenyl diphosphate + Farnesyl diphosphate → H+ + Diphosphate + Trans,trans,cis-Geranylgeranyl diphosphate in the cytosol. Farnesyl diphosphate Isopentenyl diphosphate farnesyl cistransferase (EC 2.5.1.-), encoded by Aliivibrio_sp._A20_bc64__testmultiplegenomes.RAST.CDS.1328.

superpathway of purine nucleotides de novo biosynthesis II
- ATP + Formate + N1-(5-Phospho-D-ribosyl)glycinamide → H+ + ADP + Phosphate + N2-Formyl-N1-(5-phospho-D-ribosyl)glycinamide in the cytosol. glycinamide ribonucleotide transformylase (EC 2.1.2.-), encoded by Aliivibrio_sp._A20_bc64__testmultiplegenomes.RAST.CDS.1847.

formaldehyde oxidation II (glutathione-dependent)
- Nicotinamide adenine dinucleotide phosphate + Hydroxymethylglutathione ⇌ H+ + Nicotinamide adenine dinucleotide phosphate - reduced + S-Formylglutathione in the cytosol. S hydroxymethylglutathione NADP plus oxidoreductase (EC 1.1.1.284), encoded by Aliivibrio_sp._A20_bc64__testmultiplegenomes.RAST.CDS.87 or Aliivibrio_sp._A20_bc64__testmultiplegenomes.RAST.CDS.91.

adenosylcobalamin biosynthesis II (aerobic)
- S-Adenosyl-L-methionine + Uroporphyrinogen III ⇌ H+ + S-Adenosyl-L-homocysteine + pre1 in the cytosol. S adenosyl L methionine uroporphyrinogen III C methyltransferase (EC 2.1.1.107), encoded by Aliivibrio_sp._A20_bc64__testmultiplegenomes.RAST.CDS.2648.
- S-Adenosyl-L-methionine + pre1 ⇌ S-Adenosyl-L-homocysteine + Dihydrosirohydrochlorin in the cytosol. S adenosyl L methionine precorrin 1 C methyltransferase (EC 2.1.1.107), encoded by Aliivibrio_sp._A20_bc64__testmultiplegenomes.RAST.CDS.2648.

ophiobolin F biosynthesis
- Isopentenyl diphosphate + Geranylgeranyl diphosphate → H+ + Diphosphate + All trans Pentaprenyl diphosphate in the cytosol. geranylgeranyl diphosphate isopentenyl diphosphate transtransferase (EC 2.5.1.81), encoded by Aliivibrio_sp._A20_bc64__testmultiplegenomes.RAST.CDS.461.

1,3-propanediol biosynthesis (engineered)
- D-Glucose [extracellular space] + H+ [extracellular space] → H+ [cytosol] + D-Glucose [cytosol]. D glucose transport in via proton symport, encoded by Aliivibrio_sp._A20_bc64__testmultiplegenomes.RAST.CDS.2741.

glycerol degradation I
- Glycerol [cytosol] ⇌ Glycerol [extracellular space]. RXN0 1683cemaizeexpGLYCEROL, encoded by Aliivibrio_sp._A20_bc64__testmultiplegenomes.RAST.CDS.3039.

long-chain fatty acid activation
- ATP + Coenzyme A + Tetradecanoate (n-C14:0) → H+ + Diphosphate + AMP + Tetradecanoyl-CoA (n-C14:0CoA) in the cytosol. acyl coenzyme A ligase (EC 6.2.1.3), encoded by Aliivibrio_sp._A20_bc64__testmultiplegenomes.RAST.CDS.1593 or Aliivibrio_sp._A20_bc64__testmultiplegenomes.RAST.CDS.1043 or Aliivibrio_sp._A20_bc64__testmultiplegenomes.RAST.CDS.1035 or Aliivibrio_sp._A20_bc64__testmultiplegenomes.RAST.CDS.199.
- ATP + Coenzyme A + Octadecanoate (n-C18:0) → H+ + Diphosphate + AMP + Stearoyl-CoA (n-C18:0CoA) in the cytosol. acyl coenzyme A ligase (EC 6.2.1.3), encoded by Aliivibrio_sp._A20_bc64__testmultiplegenomes.RAST.CDS.1593 or Aliivibrio_sp._A20_bc64__testmultiplegenomes.RAST.CDS.1043 or Aliivibrio_sp._A20_bc64__testmultiplegenomes.RAST.CDS.1035 or Aliivibrio_sp._A20_bc64__testmultiplegenomes.RAST.CDS.199.

S-adenosyl-L-methionine cycle I
- S-Ribosyl-L-homocysteine → 4,5-dihydroxy-2,3-pentanedione + L-Homocysteine in the cytosol. S ribosylhomocysteine lyase (EC 4.4.1.21), encoded by Aliivibrio_sp._A20_bc64__testmultiplegenomes.RAST.CDS.183.

9-decynoate biosynthesis
- ATP + ACP + Decanoate (n-C10:0) → H+ + Diphosphate + AMP + Decanoyl-ACP (n-C10:0ACP) in the cytosol. acyl acyl carrier protein synthetase n C10 0 (EC 6.2.1.20), encoded by Aliivibrio_sp._A20_bc64__testmultiplegenomes.RAST.CDS.1634 or (Aliivibrio_sp._A20_bc64__testmultiplegenomes.RAST.CDS.1564 or Aliivibrio_sp._A20_bc64__testmultiplegenomes.RAST.CDS.2574 or Aliivibrio_sp._A20_bc64__testmultiplegenomes.RAST.CDS.2575).

enterobacterial common antigen biosynthesis
- UDP-N-acetyl-D-glucosamine + Undecaprenyl phosphate ⇌ UMP + Undecaprenyl diphospho N-acetyl-glucosamine in the cytosol. UDP N acetyl D glucosamine undecaprenyl phosphate N acetyl D glucosamine phosphotransferase (EC 2.7.8.33), encoded by Aliivibrio_sp._A20_bc64__testmultiplegenomes.RAST.CDS.558.

L-ascorbate degradation I (bacterial, anaerobic)
- L-Ascorbate [extracellular space] + Phosphoenolpyruvate [cytosol] ⇌ Pyruvate [cytosol] + L-ascorbate-6-phosphate [cytosol]. RXN0 2461cp, encoded by Aliivibrio_sp._A20_bc64__testmultiplegenomes.RAST.CDS.3870.

ATP biosynthesis
- ADP [cytosol] + Phosphate [cytosol] + 4 H+ [extracellular space] ⇌ ATP [cytosol] + H2O [cytosol] + 3 H+ [cytosol]. F1 ATPase (EC 3.6.3.14, 7.1.2.2), encoded by Aliivibrio_sp._A20_bc64__testmultiplegenomes.RAST.CDS.727 or Aliivibrio_sp._A20_bc64__testmultiplegenomes.RAST.CDS.726 or (Aliivibrio_sp._A20_bc64__testmultiplegenomes.RAST.CDS.731 and Aliivibrio_sp._A20_bc64__testmultiplegenomes.RAST.CDS.728 and Aliivibrio_sp._A20_bc64__testmultiplegenomes.RAST.CDS.730 and Aliivibrio_sp._A20_bc64__testmultiplegenomes.RAST.CDS.724 and Aliivibrio_sp._A20_bc64__testmultiplegenomes.RAST.CDS.732 and Aliivibrio_sp._A20_bc64__testmultiplegenomes.RAST.CDS.729) or Aliivibrio_sp._A20_bc64__testmultiplegenomes.RAST.CDS.725.

superpathway of histidine, purine, and pyrimidine biosynthesis
- dhor_S + Ubiquinone-8 → Orotate + Ubiquinol-8 in the cytosol. S dihydroorotate quinone oxidoreductase (EC 1.3.3.1, 1.3.5.2), encoded by Aliivibrio_sp._A20_bc64__testmultiplegenomes.RAST.CDS.2075.

sporopollenin precursors biosynthesis
- H2O + Dodecanoyl-CoA (n-C12:0CoA) → H+ + Coenzyme A + Dodecanoate (n-C12:0) in the cytosol. lauroyl CoA hydrolase (EC 3.1.2.2), encoded by Aliivibrio_sp._A20_bc64__testmultiplegenomes.RAST.CDS.1733.

Biosynthesis of unsaturated fatty acids
- H2O + Stearoyl-CoA (n-C18:0CoA) → H+ + Coenzyme A + Octadecanoate (n-C18:0) in the cytosol. Stearoyl CoA hydrolase (EC 3.1.2.2), encoded by Aliivibrio_sp._A20_bc64__testmultiplegenomes.RAST.CDS.1733.

glycerol-3-phosphate to cytochrome bo oxidase electron transfer
- Glycerol 3-phosphate + Ubiquinone-8 → Dihydroxyacetone phosphate + Ubiquinol-8 in the cytosol. sn glycerol 3 phosphate ubiquinone 8 oxidoreductase (EC 1.1.5.3, 1.1.99.5), encoded by Aliivibrio_sp._A20_bc64__testmultiplegenomes.RAST.CDS.3042 or Aliivibrio_sp._A20_bc64__testmultiplegenomes.RAST.CDS.3047 or (Aliivibrio_sp._A20_bc64__testmultiplegenomes.RAST.CDS.3048 and (Aliivibrio_sp._A20_bc64__testmultiplegenomes.RAST.CDS.3049 or Aliivibrio_sp._A20_bc64__testmultiplegenomes.RAST.CDS.3050)).
- Glycerol 3-phosphate + 2-Demethylmenaquinone 8 → Dihydroxyacetone phosphate + 2-Demethylmenaquinol 8 in the cytosol. anaerobic glycerol 3 phosphate dehydrogenase (EC 1.1.5.3, 1.1.99.5), encoded by Aliivibrio_sp._A20_bc64__testmultiplegenomes.RAST.CDS.3042 or ((Aliivibrio_sp._A20_bc64__testmultiplegenomes.RAST.CDS.3050 or Aliivibrio_sp._A20_bc64__testmultiplegenomes.RAST.CDS.3049) and Aliivibrio_sp._A20_bc64__testmultiplegenomes.RAST.CDS.3048).

Lipid A-core biosynthesis (E. coli K-12)
- 3 H+ + ADP-L-glycero-D-manno-heptose + KDO(2)-lipid (A) ⇌ ADP + Heptosyl-kdo2-lipidA in the cytosol. RXN0 5118c (EC 2.4.-.-), encoded by Aliivibrio_sp._A20_bc64__testmultiplegenomes.RAST.CDS.596.
- ADP-L-glycero-D-manno-heptose + Heptosyl-kdo2-lipidA ⇌ ADP + Heptosyl-heptosyl-kdo2-lipidA in the cytosol. RXN0 5061c (EC 2.-.-.-), encoded by Aliivibrio_sp._A20_bc64__testmultiplegenomes.RAST.CDS.591.

superpathway of methylglyoxal degradation
- D-Lactate + Ubiquinone-8 → Pyruvate + Ubiquinol-8 in the cytosol. DLACTDEHYDROGFAD RXNcmetaexpCPD 9956 (EC 1.1.-.-, 1.1.2.4, 1.1.5.-), encoded by Aliivibrio_sp._A20_bc64__testmultiplegenomes.RAST.CDS.2357.

aerobic respiration I (cytochrome c)
- H+ + Nicotinamide adenine dinucleotide - reduced + Ubiquinone-8 → Nicotinamide adenine dinucleotide + Ubiquinol-8 in the cytosol. dihydronicotinamide adenine dinucleotide coenzyme Q reductase (EC 1.6.5.2, 1.6.5.3, 1.6.5.9), encoded by Aliivibrio_sp._A20_bc64__testmultiplegenomes.RAST.CDS.2257 or Aliivibrio_sp._A20_bc64__testmultiplegenomes.RAST.CDS.930.
- Succinate + Ubiquinone-8 → Fumarate + Ubiquinol-8 in the cytosol. fumarate reductase complex ie FRD involved in anaerobic respiration repressed in aerobic respiration (EC 1.3.5.1, 1.3.99.1), encoded by Aliivibrio_sp._A20_bc64__testmultiplegenomes.RAST.CDS.962 or (Aliivibrio_sp._A20_bc64__testmultiplegenomes.RAST.CDS.959 and Aliivibrio_sp._A20_bc64__testmultiplegenomes.RAST.CDS.2603 and Aliivibrio_sp._A20_bc64__testmultiplegenomes.RAST.CDS.2602 and Aliivibrio_sp._A20_bc64__testmultiplegenomes.RAST.CDS.960) or Aliivibrio_sp._A20_bc64__testmultiplegenomes.RAST.CDS.2600 or Aliivibrio_sp._A20_bc64__testmultiplegenomes.RAST.CDS.2601 or Aliivibrio_sp._A20_bc64__testmultiplegenomes.RAST.CDS.961.

spermine and spermidine degradation I
- Acetyl-CoA + Spermidine → H+ + Coenzyme A + N1-Acetylspermidine in the cytosol. SPERMACTRAN RXNc (EC 2.3.1.57), encoded by Aliivibrio_sp._A20_bc64__testmultiplegenomes.RAST.CDS.3760.

bis(tungstenpterin) cofactor biosynthesis
- ATP [cytosol] + H2O [cytosol] + Tungstate [extracellular space] → H+ [cytosol] + ADP [cytosol] + Phosphate [cytosol] + Tungstate [cytosol]. tungstate transport via ABC system periplasm (EC 7.3.2.g), encoded by Aliivibrio_sp._A20_bc64__testmultiplegenomes.RAST.CDS.1941 or Aliivibrio_sp._A20_bc64__testmultiplegenomes.RAST.CDS.1942 or Aliivibrio_sp._A20_bc64__testmultiplegenomes.RAST.CDS.1943.

superpathway of phospholipid biosynthesis I (bacteria)
- Glycerol 3-phosphate + Stearoyl-CoA (n-C18:0CoA) → Coenzyme A + 1-octadecanoyl-sn-glycerol 3-phosphate in the cytosol. acyl CoA sn glycerol 3 phosphate 1 O acyltransferase (EC 2.3.1.15), encoded by Aliivibrio_sp._A20_bc64__testmultiplegenomes.RAST.CDS.853.

heterolactic fermentation
- Nicotinamide adenine dinucleotide + 6-Phospho-D-gluconate → CO2 + Nicotinamide adenine dinucleotide - reduced + D-Ribulose 5-phosphate in the cytosol. RXN 3341c (EC 1.1.1.343, 1.1.1.44), encoded by Aliivibrio_sp._A20_bc64__testmultiplegenomes.RAST.CDS.3649.

S-methyl-5'-thioadenosine degradation III
- H2O + H+ + 5-Methylthioadenosine → Ammonium + 5'-Deoxy-5'-methylthioinosine in the cytosol. S methyl 5 thioadenosine amidohydrolase (EC 3.5.4.31), encoded by Aliivibrio_sp._A20_bc64__testmultiplegenomes.RAST.CDS.2245 or Aliivibrio_sp._A20_bc64__testmultiplegenomes.RAST.CDS.2097.

base-degraded thiamine salvage
- H2O + H+ + (4-amino-2-methylpyrimidin-5-yl)methanaminium ⇌ Ammonium + 4-Amino-5-hydroxymethyl-2-methylpyrimidine in the cytosol. 4 amino 5 aminomethyl 2 methylpyrimidine aminohydrolase (EC 3.5.99.2), encoded by Aliivibrio_sp._A20_bc64__testmultiplegenomes.RAST.CDS.3120 or Aliivibrio_sp._A20_bc64__testmultiplegenomes.RAST.CDS.3119.

thiamine diphosphate biosynthesis I (E. coli)
- 2 H+ + 2-Methyl-4-amino-5-hydroxymethylpyrimidine diphosphate + 2-[(2R,5Z)-2-Carboxy-4-methylthiazol-5(2H)-ylidene]ethyl phosphate → Diphosphate + CO2 + Thiamin monophosphate in the cytosol. thiamin phosphate synthase (EC 2.5.1.3), encoded by Aliivibrio_sp._A20_bc64__testmultiplegenomes.RAST.CDS.688 or Aliivibrio_sp._A20_bc64__testmultiplegenomes.RAST.CDS.3122.

lipoate biosynthesis and incorporation III (Bacillus)
- Octanoyl-ACP (n-C8:0ACP) + Gcv-H ⇌ H+ + ACP + N(6)-octanoyl-L-lysine residue in the cytosol. octanoyl GcvH transferase (EC 2.3.1.181), encoded by Aliivibrio_sp._A20_bc64__testmultiplegenomes.RAST.CDS.2677.

L-lysine degradation VII
- Hydrogen peroxide + 6-Amino-2-oxohexanoate → H2O + CO2 + 5-Aminopentanoate in the cytosol. RXN 8243c, encoded by unknown gene.

thiazole biosynthesis II (aerobic bacteria)
- Diphosphate + Adenylated-ThiS-Proteins → ATP + C-terminal Gly-Gly residue in the cytosol. ATP ThiS adenylyltransferase (EC 2.7.7.73, 2.7.7.M15), encoded by Aliivibrio_sp._A20_bc64__testmultiplegenomes.RAST.CDS.687.
- 2 H2O + H+ + 2-[(2R,5Z)-2-Carboxy-4-methylthiazol-5(2H)-ylidene]ethyl phosphate + C-terminal Gly-Gly residue → 1-deoxy-D-xylulose 5-phosphate + imogly + C-terminal Gly-NH-CH(2)-C(O)SH residue in the cytosol. thiazole synthase (EC 2.8.1.10), encoded by Aliivibrio_sp._A20_bc64__testmultiplegenomes.RAST.CDS.685.

guanylyl molybdenum cofactor biosynthesis
- GTP + Mo-molybdopterin ⇌ Diphosphate + MGD in the cytosol. MobA (EC 2.7.7.77), encoded by Aliivibrio_sp._A20_bc64__testmultiplegenomes.RAST.CDS.1940.

glycogen degradation I
- Phosphate + Maltotetraose → D-Glucose 1-phosphate + Maltotriose in the cytosol. maltodextrin phosphorylase (EC 2.4.1.1), encoded by Aliivibrio_sp._A20_bc64__testmultiplegenomes.RAST.CDS.3837.

UDP-N-acetyl-beta-L-fucosamine biosynthesis
- UDP-2-acetamido-2,6-dideoxy-beta-L-talose ⇌ UDP-2-acetamido-2,6-dideoxy-L-galactose(2-) in the cytosol. UDP 2 acetamido 2 6 dideoxy beta L talose 2 epimerase (EC 5.1.3.28), encoded by Aliivibrio_sp._A20_bc64__testmultiplegenomes.RAST.CDS.546.

biotin biosynthesis II
- L-Lysine + 8-Amino-7-oxononanoate ⇌ 7,8-Diaminononanoate + L 2 Aminoadipate 6 semialdehyde in the cytosol. L lysine 8 amino 7 oxononanoate aminotransferase (EC 2.6.1.105), encoded by Aliivibrio_sp._A20_bc64__testmultiplegenomes.RAST.CDS.3204.

bis(guanylyl molybdenum cofactor) biosynthesis
- H+ + M02488 + Mo-molybdopterin ⇌ H2O + bis(molybdenum cofactor) in the cytosol. R_rxn41683, encoded by Aliivibrio_sp._A20_bc64__testmultiplegenomes.RAST.CDS.1940.
- 2 GTP + bis(molybdenum cofactor) ⇌ 2 Diphosphate + bis(guanylyl molybdopterin) cofactor in the cytosol. R_rxn44539 (EC 2.7.7.77), encoded by Aliivibrio_sp._A20_bc64__testmultiplegenomes.RAST.CDS.1940.

thiazole biosynthesis I (facultative anaerobic bacteria)
- Nicotinamide adenine dinucleotide phosphate - reduced + S-Adenosyl-L-methionine + L-Tyrosine ⇌ Nicotinamide adenine dinucleotide phosphate + L-Methionine + 5'-Deoxyadenosine + imogly + P-Cresol in the cytosol. R_rxn42709 (EC 4.1.99.19), encoded by Aliivibrio_sp._A20_bc64__testmultiplegenomes.RAST.CDS.684.

methylerythritol phosphate pathway I
- H2O + 1-hydroxy-2-methyl-2-(E)-butenyl 4-diphosphate + Oxidized-flavodoxins ⇌ 2 H+ + 2-C-methyl-D-erythritol 2,4-cyclodiphosphate + Reduced-flavodoxins in the cytosol. R_rxn43581 (EC 1.17.7.3), encoded by Aliivibrio_sp._A20_bc64__testmultiplegenomes.RAST.CDS.107.

methanogenesis from H2 and CO2
- H2O + 2 Oxidized ferredoxin + Formyl-methanofurans ⇌ H+ + CO2 + 2 Reduced ferredoxin + Methanofurans in the cytosol. R_rxn46184 (EC 1.2.7.12), encoded by Aliivibrio_sp._A20_bc64__testmultiplegenomes.RAST.CDS.1302 or Aliivibrio_sp._A20_bc64__testmultiplegenomes.RAST.CDS.1692.

prenylated FMNH2 biosynthesis
- Reduced FMN + DMAP ⇌ Phosphate + 3,3,4,5-tetramethyl-7-[(2S,3S,4R)-2,3,4-trihydroxy-5-(phosphonatooxy)pentyl]-2,3-dihydro-1H,7H-naphtho[1,8-fg]pteridine-9,11(8H,10H)-dione in the cytosol. R_rxn46694 (EC 2.5.1.129), encoded by Aliivibrio_sp._A20_bc64__testmultiplegenomes.RAST.CDS.473.